Thiamine metabolism in Mycobacterium sp. (strain JLS)
Subsystem of Path2Models BMID000000141250, a genome-scale metabolic model of Mycobacterium sp. (strain JLS). It holds 11 reactions and 12 genes.
The model assigns no subsystems; reactions are grouped by the KEGG pathway of their KEGG reaction, so a group may be only a fragment of its pathway. Arrows are two-way because the pipeline did not curate directions.

1. Thiamin hydrolase (MNXR59331_i), EC 3.5.99.2
   H2O + Thiamine <-> H(+) + 4-amino-5-hydroxymethyl-2-methylpyrimidine + 5-(2-hydroxyethyl)-4-methylthiazole  (intracellular)
   Genes: Mjls_0346

2. ATP:4-amino-5-hydroxymethyl-2-methylpyrimidine 5-phosphotransferase (MNXR2985_i), EC 2.7.1.49
   H(+) + ADP + 4-amino-2-methyl-5-phosphonatomethylpyrimidine(2-) <-> ATP + 4-amino-5-hydroxymethyl-2-methylpyrimidine  (intracellular)
   Genes: Mjls_0554 or MetaCyc_GHV3_558_MONOMER

3. ATP:4-methyl-5-(2-hydroxyethyl)-thiazole 2-phosphotransferase (MNXR2946_i), EC 2.7.1.50
   H(+) + ADP + 4-methyl-5-(2-phosphonatooxyethyl)thiazole(2-) <-> ATP + 5-(2-hydroxyethyl)-4-methylthiazole  (intracellular)
   Genes: MetaCyc_GHV3_538_MONOMER

4. glycine oxidase (MNXR17317_i), EC 1.4.3.19
   2-iminoacetate <-> glycine  (intracellular)
   Genes: Mjls_0535

5. L-cysteine:[ThiI] sulfurtransferase (MNXR48815_i), EC 2.8.1.7
   L-cysteine zwitterion + [Enzyme]-cysteine <-> L-alanine zwitterion + [Enzyme]-S-sulfanylcysteine  (intracellular)
   Genes: Mjls_1855 or Mjls_2475

6. ATP:4-amino-2-methyl-5-phosphomethylpyrimidine phosphotransferase (MNXR55840_i), EC 2.7.4.7
   2-Methyl-4-amino-5-hydroxymethylpyrimidine diphosphate + ADP <-> ATP + 4-amino-2-methyl-5-phosphonatomethylpyrimidine(2-)  (intracellular)
   Genes: Mjls_0554 or MetaCyc_GHV3_558_MONOMER

7. 2-methyl-4-amino-5-hydroxymethylpyrimidine-diphosphate:4-methyl-5-(2-phosphoethyl)-thiazole 2-methyl-4-aminopyridine-5-methenyltransferase (MNXR55960_i), EC 2.5.1.3
   H(+) + 2-Methyl-4-amino-5-hydroxymethylpyrimidine diphosphate + 4-methyl-5-(2-phosphonatooxyethyl)thiazole(2-) <-> diphosphate(3-) + thiamine(1+) monophosphate(2-)  (intracellular)
   Genes: Mjls_0534 or MetaCyc_GHV3_538_MONOMER

8. ATP:thiamin-phosphate phosphotransferase (MNXR55959_i), EC 2.7.4.16
   ATP + thiamine(1+) monophosphate(2-) <-> ADP + Thiamine diphosphate  (intracellular)
   Genes: Mjls_1912 or MetaCyc_GHV3_1923_MONOMER

9. Thiamin diphosphate phosphohydrolase (MNXR55934_i), EC 3.6.1.15
   H2O + Thiamine diphosphate <-> H(+) + thiamine(1+) monophosphate(2-) + phosphate  (intracellular)
   Genes: Mjls_1912

10. 1-Deoxy-D-xylulose-5-phosphate pyruvate-lyase (carboxylating) (MNXR1819_i), EC 2.2.1.7
   H(+) + pyruvate + D-glyceraldehyde 3-phosphate <-> CO(2) + 1-deoxy-D-xylulose 5-phosphate(2-)  (intracellular)
   Genes: Mjls_2197 or MetaCyc_GHV3_2208_MONOMER

11. 2-(2-carboxy-4-methylthiazol-5-yl)ethyl phosphate isomerase (MNXR19154_i), EC 5.3.99.10
   2-(2-carboxy-4-methylthiazol-5-yl)ethyl phosphate <-> (R,Z)- 2-(2-carboxy-4-methylthiazol-5(2H)-ylidene)ethyl phosphate  (intracellular)